Common Pathway For Synthesis of Aromatic Compounds (DAHP synthase to chorismate) in Lactococcus lactis subsp. lactis Il1403
Subsystem of Lactococcus lactis subsp. lactis Il1403 SEED model (ModelSEED/ProjectNotebooks), a genome-scale metabolic model of Lactococcus lactis subsp. lactis Il1403. It holds 7 reactions and 9 genes.

1. Shikimate:NADP+ 5-oxidoreductase (rxn01740), EC 1.1.1.25
   NADP + Shikimate <-> NADPH + H+ + 3-Dehydroshikimate  (cytosol)
   Genes: peg.1801

2. Phosphoenolpyruvate:D-erythrose-4-phosphate (rxn01332), EC 2.5.1.54
   H2O + Phosphoenolpyruvate + D-Erythrose4-phosphate -> Phosphate + H+ + DAHP  (cytosol)
   Genes: (peg.123) or (peg.1288) or (peg.2252)

3. 2-Dehydro-3-deoxy-D-arabino-heptonate 7-phosphate phosphate-lyase (rxn02212), EC 4.2.3.4
   DAHP -> Phosphate + H+ + 5-Dehydroquinate  (cytosol)
   Genes: peg.1800

4. 3-Dehydroquinate hydro-lyase (rxn02213), EC 4.2.1.10
   5-Dehydroquinate -> H2O + 3-Dehydroshikimate  (cytosol)
   Genes: peg.1684

5. ATP:shikimate 3-phosphotransferase (rxn01739), EC 2.7.1.71
   ATP + Shikimate <-> ADP + 3-phosphoshikimate  (cytosol)
   Genes: peg.1787

6. Phosphoenolpyruvate:3-phosphoshikimate (rxn02476), EC 2.5.1.19
   Phosphoenolpyruvate + 3-phosphoshikimate <-> Phosphate + H+ + 5-O--1-Carboxyvinyl-3-phosphoshikimate  (cytosol)
   Genes: peg.1788

7. 5-O-(1-Carboxyvinyl)-3-phosphoshikimate phosphate-lyase (rxn01255), EC 4.2.3.5
   5-O--1-Carboxyvinyl-3-phosphoshikimate -> Phosphate + H+ + Chorismate  (cytosol)
   Genes: peg.1796